AGORA2 Salmonella enterica subsp enterica serovar Enteritidis str 642044 8 1: Xenobiotics metabolism
Organism: Salmonella enterica subsp enterica serovar Enteritidis str 642044 8 1
44 reactions and 40 genes.

- Aldophosphamide + proton + Nicotinamide adenine dinucleotide - reduced <-> Alcophosphamide + Nicotinamide adenine dinucleotide in the cytosol. alcophosphamide:NAD+ oxidoreductase, encoded by WP_000152558.1 or SEEE4441_RS34860 or SEEE4441_RS31420 or WP_000864924.1 or SEEE4441_RS34305 or WP_000645184.1.
- Water + Nicotinamide adenine dinucleotide + o-Formylbenzoic acid <-> 2 proton + Nicotinamide adenine dinucleotide - reduced + Phthalate in the cytosol. 2-carboxybenzaldehyde dehydrogenase, encoded by SEEE4441_RS30090 or WP_001289141.1 or WP_000799940.1.
- 2-Hydroxy-6-oxo-6-(2-carboxyphenyl)-hexa-2,4-dienoate + Water <-> proton + 2-Oxopent-4-enoate + Phthalate in the cytosol. 2-Hydroxy-6-oxo-6-(2-carboxyphenyl)-hexa-2,4-dienoate hydrolase, encoded by SEEE4441_RS39135.
- 2-Hydroxy-6-oxo-(2-aminophenyl)-hexa-2,4-dienoate + Water <-> anthranilate + proton + 2-Oxopent-4-enoate in the cytosol. 2-Hydroxy-6-oxo-(2-aminophenyl)-hexa-2,4-dienoate benzoylhydrolase, encoded by SEEE4441_RS39135.
- 2-Hydroxy-6-oxo-octa-2,4-dienoate + Water <-> proton + 2-Oxopent-4-enoate + Propionate in the cytosol. 2-Hydroxy-6-oxo-octa-2,4-dienoate acylhydrolase, encoded by SEEE4441_RS39135.
- Cyclohexylamine + Water + O2 -> Cyclohexanone + Hydrogen peroxide + Ammonium in the cytosol. Cyclohexylamine:oxygen oxidoreductase (deaminating), encoded by WP_000989184.1 or SEEE4441_RS25085.
- 6-Oxohexanoate + proton <-> Cyclohexan-1,2-dione + Water in the cytosol. cyclohexane-1,2-dione acylhydrolase (decyclizing), encoded by SEEE4441_RS38400.
- Cyanohydrin <-> hydrogen cyanide + Ketone in the cytosol. Cyanohydrin benzaldehyde-lyase, encoded by WP_001186140.1.
- cis-2-Chlorodienelactone <-> trans-2-Chlorodienelactone in the cytosol. cis-2-Chloro-4-carboxymethylenebut-2-en-1,4-olide cis-trans-isomerase, encoded by SEEE4441_RS38405.
- cis-3-Chloro-2-propene-1-ol + Nicotinamide adenine dinucleotide <-> cis-3-Chloroallyl aldehyde + proton + Nicotinamide adenine dinucleotide - reduced in the cytosol. cis-3-Chloro-2-propene-1-ol:NAD+ oxidoreductase, encoded by SEEE4441_RS31420 or WP_000864924.1 or SEEE4441_RS34305 or WP_000645184.1 or WP_000152558.1 or SEEE4441_RS34860.
- Cephalosporin C + Water <-> Acetate + Deacetylcephalosporin C + proton in the cytosol. Cephalosporin-C acetylhdrolase, encoded by WP_000213959.1.
- 2,2-Dialkylglycine + 2 proton + Pyruvate <-> L-alanine + Carbon dioxide + Dialkyl ketone in the cytosol. 2,2-Dialkylglycine carboxylyase(amino-transferring), encoded by WP_000780208.1.
- 3,4-Dichloroaniline + Malonyl-CoA <-> N-(3,4-Dichlorophenyl)-malonamate + Coenzyme A in the cytosol. Malonyl-CoA:3,4-dichloroaniline N-malonyltransferase, encoded by SEEE4441_RS34235 or WP_000200329.1.
- Dichloromethane + Water <-> 2 Hydrochloric Acid + formaldehyde in the cytosol. Dichloromethane chloride-lyase (chloride-hydrolysing), encoded by WP_000281718.1 or SEEE4441_RS25665 or SEEE4441_RS40955.
- formaldehyde + Mycothiol + Nicotinamide adenine dinucleotide <-> proton + Nicotinamide adenine dinucleotide - reduced + S-Formylmycothiol in the cytosol. formaldehyde:NAD+ oxidoreductase (mycothiol-formylating), encoded by WP_000799940.1 or WP_001289141.1 or SEEE4441_RS30090.
- 5,6-Dihydro-5-fluorouracil + Water <-> alpha-Fluoro-beta-ureidopropionic acid + proton in the cytosol. 5,6-dihydro-5-fluorouracil amidohydrolase, encoded by SEEE4441_RS37225.
- 5-Deoxy-5-fluorocytidine + Water + proton <-> 5-Deoxy-5-fluorouridine + Ammonium in the cytosol. 5-deoxy-5-fluorocytidine aminohydrolase, encoded by SEEE4441_RS45290.
- Water + N-Formimino-L-aspartate <-> N-Formyl-L-aspartate + Ammonium in the cytosol. N-Formimino-L-aspartate iminohydrolase, encoded by SEEE4441_RS45215.
- 5-Fluorodeoxyuridine + ATP <-> 5-Fluorodeoxyuridine monophosphate + ADP in the cytosol. ATP:5-fluorodeoxyuridine 5-phosphotransferase, encoded by WP_001173663.1.
- 5-Fluorouridine + ATP <-> 5-Fluorouridine monophosphate + ADP in the cytosol. ATP:5-fluorouridine 5-phosphotransferase, encoded by SEEE4441_RS39330 or WP_000806786.1.
- 5-Fluorouracil + proton + 5-Phospho-alpha-D-ribose 1-diphosphate <-> 5-Fluorouridine monophosphate + Diphosphate in the cytosol. 5-fluorouridine monophosphate:diphosphate phospho-alpha-D-ribosyl-transferase, encoded by SEEE4441_RS26195 or WP_000334205.1.
- ATP + Guanidinoethyl methyl phosphate <-> ADP + proton + N-Phosphoguanidinoethyl methyl phosphate in the cytosol. ATP:guanidinoethyyl-methyl-phosphate phosphotransferase, encoded by WP_000529555.1 or SEEE4441_RS37100.
- Chloral Hydrate + proton + Nicotinamide adenine dinucleotide - reduced -> Trichloroethanol + Water + Nicotinamide adenine dinucleotide in the cytosol. Trichloroethanol:NAD+ Oxidoreductase (EC 1.1.1.1), encoded by WP_000864924.1 or SEEE4441_RS34305 or WP_000645184.1 or SEEE4441_RS31420 or SEEE4441_RS34860 or WP_000152558.1.
- 2-Hydroxy-4-hydroxymethyl-benzaldehyde + Water + Nicotinamide adenine dinucleotide <-> 4-Hydroxymethylsalicylate + 2 proton + Nicotinamide adenine dinucleotide - reduced in the cytosol. 4-Hydroxymethylsalicylaldehyde: NAD+ Oxidoreductase, encoded by SEEE4441_RS30090 or WP_000799940.1 or WP_001289141.1.
- 1-Hydroxy-2-naphthaldehyde + Water + Nicotinamide adenine dinucleotide <-> 1-Hydroxy-2-naphthoate + 2 proton + Nicotinamide adenine dinucleotide - reduced in the cytosol. 1-Hydroxy-2-naphthaldehyde: NAD+ Oxidoreductase, encoded by SEEE4441_RS30090 or WP_000799940.1 or WP_001289141.1.
- 6-Oxo-2-hydroxycyclohexane-1-carboxyl-CoA + Water <-> 3-Hydroxypimelyl-CoA + proton in the cytosol. 2-hydroxy-6-oxocyclohexane-1-carbonyl-CoA hydrolase (decyclizing), encoded by SEEE4441_RS38320 or WP_000425484.1.
- 6-Ketoxycyclohex-1-ene-1-carboxyl-CoA + 2 Water <-> 3-Hydroxypimelyl-CoA + proton in the cytosol. 6-oxocyclohex-1-ene-1-carbonyl-CoA hydrolase (decyclizing), encoded by SEEE4441_RS39135.
- 4-Hydroxy-5-phenyltetrahydro-1,3-oxazin-2-one + Nicotinamide adenine dinucleotide <-> 5-Phenyl-1,3-oxazinane-2,4-dione + proton + Nicotinamide adenine dinucleotide - reduced in the cytosol. 4-hydroxy-5-phenyltetrahydro-1,3-oxazin-2-one:NAD+ oxidoreductase, encoded by SEEE4441_RS31420 or SEEE4441_RS34305 or WP_000864924.1 or WP_000645184.1 or WP_000152558.1 or SEEE4441_RS34860.
- 3-Isopropylbut-3-enoyl-CoA + Water <-> 3-Isopropylbut-3-enoic acid + Coenzyme A + 2 proton in the cytosol. 3-Isopropylbut-3-enoyl-CoA thioesterase, encoded by SEEE4441_RS38320 or WP_000425484.1.
- 4-Isopropenyl-2-ketocyclohexane-1-carboxyl-CoA + Water <-> 3-Isopropenylpimelyl-CoA + proton in the cytosol. 4-Isopropenyl-2-oxy-cyclohexanecarboxyl-CoA Hydrolase, encoded by SEEE4441_RS39135.
- 2-Oxocyclohexane-1-carbonyl-CoA + Water <-> 2 proton + Pimeloyl-CoA in the cytosol. 2-Ketocyclohexane-1-carboxyl-CoA Hydrolase, encoded by SEEE4441_RS38320 or WP_000425484.1.
- ATP + Deoxy-5-methylcytidylate <-> 5-Methyldeoxycytidine diphosphate + ADP in the cytosol. ATP:5-methyldeoxycytidine-5-phosphate phosphotransferase, encoded by WP_000224567.1.
- Water + 2-Hydroxy-3-methylbenzaldehyde + Nicotinamide adenine dinucleotide <-> 3-Methylsalicylate + 2 proton + Nicotinamide adenine dinucleotide - reduced in the cytosol. 3-Methylsalicylaldehyde: NAD+ Oxidoreductase, encoded by SEEE4441_RS30090 or WP_001289141.1 or WP_000799940.1.
- 1-Naphthaldehyde + Water + Nicotinamide adenine dinucleotide <-> alpha-Naphthoic acid + 2 proton + Nicotinamide adenine dinucleotide - reduced in the cytosol. 1-Naphthaldehyde: NAD+ Oxidoreductase, encoded by SEEE4441_RS30090 or WP_000799940.1 or WP_001289141.1.
- 2-Naphthaldehyde + Water + Nicotinamide adenine dinucleotide <-> beta-Naphthoic acid + 2 proton + Nicotinamide adenine dinucleotide - reduced in the cytosol. 2-Naphthaldehyde: NAD+ Oxidoreductase, encoded by SEEE4441_RS30090 or WP_001289141.1 or WP_000799940.1.
- 6-Oxo-2-hydroxy-7-(4-chlorophenyl)-3,8,8-trichloroocta-2E,4E,7E- trienoate + Water <-> 2-(4-Chlorophenyl)-3,3-dichloropropenoate + proton + 2-Hydroxy-3-chloropenta-2,4-dienoate in the cytosol. 6-Oxo-2-hydroxy-7-(4-chlorophenyl)-3,8,8-trichloroocta-2E,4E,7E-trienoate hydrolase, encoded by SEEE4441_RS39135.
- Water + Penicillin <-> proton + Penicilloic acid in the cytosol. Penicillin hydrolase, encoded by SEEE4441_RS37225.
- Water + Penicillin G -> Benzylpenicilloic acid + proton in the cytosol. Penicillin G Hydrolase, encoded by SEEE4441_RS37225.
- Water + Paraoxon <-> 4-nitrophenolate + Diethylphosphoric acid + proton in the cytosol. Paraoxon Hydrolase, encoded by SEEE4441_RS44760 or WP_001675137.1.
- Water + Parathion <-> 4-nitrophenolate + Diethylthiophosphoric acid + proton in the cytosol. Parathion Hydrolase, encoded by SEEE4441_RS44760 or WP_001675137.1.
- 2-Phenyl-1,3-propanediol monocarbamate + Nicotinamide adenine dinucleotide <-> 3-Carbamoyl-2-phenylpropionaldehyde + proton + Nicotinamide adenine dinucleotide - reduced in the cytosol. 2-phenyl-1,3-propanediol monocarbamate:NAD+ oxidoreductase, encoded by SEEE4441_RS31420 or SEEE4441_RS34305 or WP_000864924.1 or WP_000645184.1 or WP_000152558.1 or SEEE4441_RS34860.
- Nicotinamide adenine dinucleotide + trans-3-Chloro-2-propene-1-ol <-> proton + Nicotinamide adenine dinucleotide - reduced + trans-3-Chloroallyl aldehyde in the cytosol. trans-3-Chloro-2-propene-1-ol:NAD+ oxidoreductase, encoded by SEEE4441_RS34860 or WP_000152558.1 or SEEE4441_RS31420 or SEEE4441_RS34305 or WP_000864924.1 or WP_000645184.1.
- 6-Thioinosine 5-monophosphate + Water + Nicotinamide adenine dinucleotide <-> 6-Thioxanthine 5-monophosphate + proton + Nicotinamide adenine dinucleotide - reduced in the cytosol. 6-thioinosine 5-monophosphate:NAD+ oxidoreductase, encoded by WP_000944174.1.
- ATP + Viomycin <-> ADP + proton + O-Phosphoviomycin in the cytosol. ATP:viomycin O-phosphotransferase, encoded by WP_000002900.1 or SEEE4441_RS32515.